Glycerophospholipid metabolism in Lachnoclostridium sp. An131
Subsystem of 1965555.0 (lanl/friendlyNets), a genome-scale metabolic model of Lachnoclostridium sp. An131. It holds 5 reactions and 3 genes.
The model file names no subsystems; reactions are grouped by the subsystem or pathway that their identifiers have in BiGG, VMH, KEGG or MetaCyc, so a group may be only a fragment of its pathway.

1. sn-Glycero-3-phosphocholine glycerophosphohydrolase, EC 3.1.4.2, 3.1.4.46
   Glycerophosphocholine + H2O -> Choline + H+ + Glycerol-3-phosphate  (cytosol)
   Genes: WP_087165260.1 or WP_087165264.1

2. sn-Glycerol-3-phosphate:NADP+ 2-oxidoreductase, EC 1.1.1.94
   NADP + Glycerol-3-phosphate <-> Glycerone-phosphate + NADPH + H+  (cytosol)
   Genes: WP_087164905.1

3. sn-Glycerol-3-phosphate:NAD+ 2-oxidoreductase, EC 1.1.1.8, 1.1.1.94
   NAD + Glycerol-3-phosphate <-> NADH + H+ + Glycerone-phosphate  (cytosol)
   Genes: WP_087164905.1

4. CTP:sn-glycerol-3-phosphate cytidylyltransferase, EC 2.7.7.39
   CTP + Glycerol-3-phosphate -> PPi + CDPglycerol  (cytosol)

5. sn-Glycero-3-phosphoethanolamine glycerophosphohydrolase, EC 3.1.4.2, 3.1.4.46
   H2O + Glycerophosphoethanolamine -> Aminoethanol + H+ + Glycerol-3-phosphate  (cytosol)
   Genes: WP_087165260.1 or WP_087165264.1